MetaCyc:thiazole component of thiamine diphosphate biosynthesis III in Arabidopsis thaliana
Subsystem of Model Exported from COBRA Toolbox (emilpaulitz/PCM), a genome-scale metabolic model of Arabidopsis thaliana. It holds 3 reactions and 1 gene.

- NAD+ + Glycine + H+, proton + [Protein]-L-cysteine → 3 H2O, water + ADP-5-ethyl-4-methylthiazole-2-carboxylate + Nicotinamide + [Protein]-dehydroalanine in the chloroplast. NAD+:glycine ADP-D-ribosyltransferase (dehydroalanine-producing) (EC 2.4.2.60), encoded by THI1.
- H2O, water + ADP-5-ethyl-4-methylthiazole-2-carboxylate ⇌ Adenosine 5-monophosphate + 2 H+, proton + 2-(2-Carboxy-4-methylthiazol-5-yl)ethyl phosphate in the chloroplast. R10711, encoded by THI1.
- H+, proton + Hydrosulfide + [Protein]-dehydroalanine → [Protein]-L-cysteine in the chloroplast. unknown reaction; added to make thiamine phostphate biosynthesis possible, no gene assigned.